84112.3 (emmamglass/PATHGENN): Exchange and demand reactions
Organism: Eggerthella lenta
50 reactions.

Boundary reactions, extracellular, both ways: Co2+; Thyminose; Cl-; Deoxycytidine; Pyridoxol; L-Phenylalanine; L-Valine; Mn2+; Adenosine; L-Tyrosine; Ca2+; PAN; Fe2+; Nicotinamide; Trithionate; Mg; Phosphate; Sulfate; Nitrate; Allantoin; Na+; L-Leucine; L-Tryptophan; L-Proline; Thiamin; H2O; Riboflavin; L-Methionine; L-Histidine; Nitrite; Folate; BIOT; K+; L-Glutamate; H+; Menaquinol 8; D-mannose-6-phosphate; L-Alanine; L-Arginine; L-Asparagine; L-Aspartate; L-Cysteine; L-Glutamine; Glycine; L-Isoleucine; L-Lysine; L-Serine; L-Threonine; D-Glucose.

Boundary reactions, cytosol, leaves the system: Biomass.